One subsystem of Path2Models BMID000000140466, a genome-scale metabolic model of Macaca mulatta: 20 reactions and 47 genes.
The model assigns no subsystems; reactions are grouped by the KEGG pathway of their KEGG reaction, so a group may be only a fragment of its pathway. Arrows are two-way because the pipeline did not curate directions.

reaction | equation | compartment | EC | gene rule | PMID
D-fructose-1,6-bisphosphate D-glyceraldehyde-3-phosphate-lyase (glycerone-phosphate-forming) | D-fructofuranose 1,6-bisphosphate(4-) <=> D-glyceraldehyde 3-phosphate + glycerone phosphate | intracellular | 4.1.2.13 | ALDOA or ALDOC or ALDOB | -
ATP:glycerone phosphotransferase | H(+) + ADP + glycerone phosphate <=> ATP + glycerone | intracellular | 2.7.1.29 | TKFC | -
ATP:D-fructose-6-phosphate 1-phosphotransferase | H(+) + D-fructofuranose 1,6-bisphosphate(4-) + ADP <=> ATP + beta-D-fructofuranose 6-phosphate(2-) | intracellular | 2.7.1.11 | PFKM or PFKL or PFKP or FBP2 or FBP1 | -
D-Fructose-1,6-bisphosphate 1-phosphohydrolase | H2O + D-fructofuranose 1,6-bisphosphate(4-) <=> beta-D-fructofuranose 6-phosphate(2-) + phosphate | intracellular | 3.1.3.11 | FBP2 or FBP1 or PFKM or PFKL or PFKP | -
Acetate:CoA ligase (AMP-forming) | diphosphate(3-) + AMP + acetyl-CoA(4-) <=> CoA + acetate + ATP | intracellular | 6.2.1.1 | ACSS1 or ACSS2 | -
(S)-malate:NAD+ oxidoreductase | H(+) + NADH(2-) + oxaloacetate <=> NAD(+) + (S)-malate | intracellular | 1.1.1.299, 1.1.1.37, 1.1.1.38 | MDH1 or MDH2 | -
3-Phospho-D-glycerate:NAD+ 2-oxidoreductase | H(+) + NADH(2-) + 3-phospho-hydroxypyruvate <=> 3-phospho-D-glycerate + NAD(+) | intracellular | 1.1.1.95 | PHGDH or 723360 | -
2-Phospho-D-glycerate 2,3-phosphomutase | 3-phospho-D-glycerate <=> 2-phospho-D-glycerate | intracellular | 5.4.2.1, 5.4.2.4 | LOC694418 or LOC694946 or 695799 or LOC696959 or PGAM1 or BPGM or PGAM2 | -
2-phospho-D-glycerate hydro-lyase (phosphoenolpyruvate-forming) | H2O + phosphoenolpyruvate <=> 2-phospho-D-glycerate | intracellular | 4.2.1.11 | LOC694593 or ENO1 or ENO2 | -
D-Glycerate:NAD+ 2-oxidoreductase | H(+) + NADH(2-) + 3-hydroxypyruvate <=> D-glycerate + NAD(+) | intracellular | 1.1.1.26, 1.1.1.29, 1.1.1.79, 1.1.1.81 | GRHPR | -
methanol:NAD+ oxidoreductase | H(+) + NADH(2-) + formaldehyde <=> methanol + NAD(+) | intracellular | 1.1.1.244 | PRDX6 or CAT | -
Methanol:oxygen oxidereductase | hydrogen peroxide + formaldehyde <=> methanol + dioxygen | intracellular | 1.1.3.13 | PRDX6 or CAT | -
methanol:ferricytochrome-c oxidoreductase | 2 H(+) + 2 ferrocytochrome c + formaldehyde <=> methanol + 2 ferricytochrome c | intracellular | 1.1.2.7 | PRDX6 or CAT | -
3-Phosphoserine:2-oxoglutarate aminotransferase | 2-oxoglutarate + O-phospho-L-serine <=> 3-phospho-hydroxypyruvate + L-glutamate | intracellular | 2.6.1.52 | PSAT1 | -
O-phospho-L-serine phosphohydrolase | H2O + O-phospho-L-serine <=> L-serine + phosphate | intracellular | 3.1.3.2, 3.1.3.26, 3.1.3.3, 3.1.3.8 | LOC715687 | -
L-Serine:glyoxylate aminotransferase | L-serine + glyoxylate <=> glycine + 3-hydroxypyruvate | intracellular | 2.6.1.45 | AGXT | -
5,10-Methylenetetrahydrofolate:glycine hydroxymethyltransferase | (6R)-5,10-methylenetetrahydrofolate + H2O + glycine <=> L-serine + (6S)-5,6,7,8-tetrahydrofolate | intracellular | 2.1.2.1 | SHMT1 or SHMT2 or AMT | -
phosphate:oxaloacetate carboxy-lyase (adding phosphate;phosphoenolpyruvate-forming) | H(+) + oxaloacetate + phosphate <=> CO(2) + H2O + phosphoenolpyruvate | intracellular | 4.1.1.31 | PCK1 or PCK2 | -
pyruvate:ferredoxin 2-oxidoreductase (CoA-acetylating) | H(+) + CO(2) + reduced ferredoxin + acetyl-CoA(4-) <=> CoA + oxidized ferredoxin + pyruvate | intracellular | 1.2.7.-, 1.2.7.1 | PDHA1 or PDHB or DLD or PDHA2 or DLAT or LOC713467 or PDHX or LOC719277 | -
ATP:pyruvate,water phosphotransferase | H2O + pyruvate + ATP <=> 2 H(+) + AMP + phosphoenolpyruvate + phosphate | intracellular | 2.7.9.2 | PKM or LOC710798 or PKLR | -

Genes: ALDOA, ALDOC, ALDOB, LOC694593, ENO1, ENO2, LOC694418, LOC694946, 695799, LOC696959, PGAM1, BPGM, PGAM2, PFKM, PFKL, PFKP, FBP2, FBP1, ACSS1, ACSS2, MDH1, MDH2, AGXT, PHGDH, 723360, PSAT1, LOC715687, SHMT1, SHMT2, AMT, GRHPR, TKFC, PRDX6, CAT, PDHA1, PDHB, DLD, PDHA2, DLAT, LOC713467, PDHX, LOC719277, PCK1, PCK2, PKM, LOC710798, PKLR

Subsystem: Methane metabolism